Pantothenate and CoA biosynthesis in an organism or community that the file does not name
Subsystem of SRR9222331.asm1 (Gibbons-Lab/2021_microbiome_course_data), a genome-scale metabolic model of an organism or community that the file does not name. It holds 3 reactions and 1 gene.
The model file names no subsystems; reactions are grouped by the subsystem or pathway that their identifiers have in BiGG, VMH, KEGG or MetaCyc, so a group may be only a fragment of its pathway.

reaction | equation | compartment | EC | gene rule | PMID
2DHPFALDL: 2-dehydropantoate formaldehyde-lyase (3-methyl-2-oxobutanoate-forming) | 2-Dehydropantoate <=> 3-Methyl-2-oxobutanoate + Formaldehyde | cytosol | 2.1.2.11, 4.1.2.12 | - | -
ACPPD | H2O + Holo[acp] => Apo[acp] + 2 H+ + Pantetheine 4'-phosphate | cytosol | - | k79_113_26 | -
HACPS | Apo[acp] + CoA => Holo[acp] + Adenosine 3',5'-bisphosphate | cytosol | - | - | -